iHZ565 (MEWorkbench/biocomponents): Cysteine and Methionine Metabolism
Organism: Sinorhizobium meliloti 1021
15 reactions and 14 genes.

reaction | equation | compartment | EC | gene rule | PMID
HSST: homoserine O-succinyltransferase | L-Homoserine + Succinyl-CoA -> CoA + O-Succinyl-L-homoserine | cytosol | 2.3.1.46 | SMc03797 | -
SHSL4r: O-succinylhomoserine lyase (elimination), reversible | H2O + O-Succinyl-L-homoserine <-> 2-Oxobutanoate + H+ + Ammonium + Succinate | cytosol | 2.5.1.48 | SMc02595 | -
SHSly_2: O-Succinyl-L-homoserine succinate-lyase (adding cysteine) | sulfide + O-Succinyl-L-homoserine <-> L-Homocysteine + Succinate | cytosol | 2.5.1.48 | (SMc02595) or (SMc02217) | -
AHC: adenosylhomocysteinase | S-Adenosyl-L-homocysteine + H2O <-> Adenosine + L-Homocysteine | cytosol | 3.3.1.1 | SMc02755 | -
METS: methionine synthase | 5-Methyltetrahydrofolate + L-Homocysteine -> H+ + L-Methionine + 5,6,7,8-Tetrahydrofolate | cytosol | 2.1.1.13 | (SMc03112) or (SMc04325) | -
METAT: methionine adenosyltransferase | ATP + H2O + L-Methionine -> S-Adenosyl-L-methionine + Phosphate + Diphosphate | cytosol | 2.5.1.6 | SMc01109 | -
HCYSMT: homocysteine S-methyltransferase | S-Adenosyl-L-methionine + L-Homocysteine -> S-Adenosyl-L-homocysteine + H+ + L-Methionine | cytosol | 2.1.1.13 | (SMc03112) or (SMc04325) | -
AHCYSNS: S-adenosylhomocysteine nucleosidase | S-Adenosyl-L-homocysteine + H2O -> Adenine + S-Ribosyl-L-homocysteine | cytosol | 3.2.2.9 | SMc00395 | -
METTRS: Methionyl-tRNA synthetase | ATP + L-Methionine + tRNA(Met) -> AMP + L-Methionyl-tRNA (Met) + Diphosphate | cytosol | 6.1.1.10 | SMc01192 | -
FMETTRS: Methionyl-tRNA formyltransferase | 10-Formyltetrahydrofolate + L-Methionyl-tRNA (Met) -> N-Formylmethionyl-tRNA + H+ + 5,6,7,8-Tetrahydrofolate | cytosol | 2.1.2.9 | SMc01100 | -
DNAMTn2: DNA (cytosine-5-)-methyltransferase | S-Adenosyl-L-methionine + DNA -> S-Adenosyl-L-homocysteine + DNA 5-methylcytosine + H+ | cytosol | 2.1.1.37 | SMc03763 | -
SHSL1: O-succinylhomoserine lyase (L-cysteine) | L-Cysteine + O-Succinyl-L-homoserine -> L-Cystathionine + H+ + Succinate | cytosol | 2.5.1.48 | SMc02595 | -
CYSTL: cystathionine b-lyase | L-Cystathionine + H2O -> L-Homocysteine + Ammonium + Pyruvate | cytosol | 4.4.1.8 | SMc02117 | -
METB1r: metb1 (rev) | O-Acetyl-L-homoserine + L-Cysteine <-> Acetate + L-Cystathionine + H+ | cytosol | 4.4.1.11 | SMc01666 | -
SSHy: L-Serine hydro-lyase (adding homocysteine) | H+ + sulfide + L-Serine -> L-Cysteine + H2O | cytosol | 4.2.1.22 | SMc04146 | -